One subsystem of BU (cumbof/muODE), a genome-scale metabolic model of an organism or community that the file does not name: 6 reactions and 6 genes.

1. (R)-3-Hydroxytetradecanoly-[acyl-carrier-protein]:UDP-N-acetyl-glucosamine 3-O-(3-hydroxytetradecanoyl)transferase, EC 2.3.1.129
   UDP-N-acetylglucosamine + HMA → UDP-3-O-(beta-hydroxymyristoyl)-N-acetylglucosamine + ACP  (cytosol)
   Genes: CP102263_1_1677

2. UDP-3-O-[(3R)-3-hydroxymyristoyl]-N-acetylglucosamine amidohydrolase, EC 3.5.1.108
   H2O + UDP-3-O-(beta-hydroxymyristoyl)-N-acetylglucosamine ⇌ Acetate + UDP-3-O-(beta-hydroxymyristoyl)-D-glucosamine  (cytosol)
   Genes: CP102263_1_1678

3. (3R)-3-hydroxymyristoyl-[acyl-carrier protein]:UDP-3-O-[(3R)-3-hydroxymyristoyl]-alpha-D-glucosamine N-acetyltransferase, EC 2.3.1.191
   UDP-3-O-(beta-hydroxymyristoyl)-D-glucosamine + HMA → H+ + UDP-2,3-bis(3-hydroxytetradecanoyl)glucosamine + ACP  (cytosol)
   Genes: CP102263_1_1679

4. UDP-2,3-bis[(3R)-3-hydroxymyristoyl]-alpha-D-glucosamine 2,3-bis[(3R)-3-hydroxymyristoyl]-beta-D-glucosaminyl 1-phosphate phosphohydrolase, EC 3.6.1.54
   H2O + UDP-2,3-bis(3-hydroxytetradecanoyl)glucosamine → 2 H+ + UMP + Lipid X  (cytosol)
   Genes: CP102263_1_492

5. UDP-2,3-bis(3-hydroxytetradecanoyl)glucosamine:2,3-bis-(3-hydroxytetradecanoyl)-alpha-D-glucosaminyl-1-phosphate 2,3-bis(3-hydroxytetradecanoyl)-glucosaminyltransferase, EC 2.4.1.182
   UDP-2,3-bis(3-hydroxytetradecanoyl)glucosamine + Lipid X ⇌ UDP + Lipid A disaccharide  (cytosol)
   Genes: CP102263_1_1527

6. ATP:2,3,2',3'-tetrakis(3-hydroxytetradecanoyl)-D-glucosaminyl-beta-D-1,6-glucosaminyl-alpha-phosphate 4-O'-phosphotransferase, EC 2.7.1.130
   ATP + Lipid A disaccharide → H+ + ADP + Lipid IV(A)  (cytosol)
   Genes: CP102263_1_1891

Subsystem: lipid IVA biosynthesis (Vibrio cholerae serogroup O1 El Tor)